Geraniol degradation in Lactiplantibacillus plantarum
Subsystem of Lactobacillus plantarum strain SRCM102022 (Tjmoutinho/Lactobacillus), a genome-scale metabolic model of Lactiplantibacillus plantarum. It holds 4 reactions and 2 genes.
The model file names no subsystems; reactions are grouped by the subsystem or pathway that their identifiers have in BiGG, VMH, KEGG or MetaCyc, so a group may be only a fragment of its pathway.

1. rxn07875 (rxn07875_c), EC 1.2.1.-, 1.2.1.86
   H2O + NAD + Geranial <=> NADH + 2 H+ + Geranic acid  (cytosol)
   Genes: 1590_._481_._peg_._2228

2. 3-hydroxy-3-(4-methylpent-3-en-1-yl)glutaryl-CoA acetate-lyase (7-methyl-3-oxooct-6-enoyl-CoA-forming) (rxn07879_c), EC 4.1.3.26, 4.1.3.4
   3-Hydroxy-3-(4-methylpent-3-en-1-yl)glutaryl-CoA <=> Acetate + 7-Methyl-3-oxo-6-octenoyl-CoA  (cytosol)
   Genes: 1590_._481_._peg_._3043

3. rxn07876 (rxn07876_c), EC 1.2.1.-
   H2O + NAD + (R)-(+)-Citronellal <=> NADH + 2 H+ + Citronellate  (cytosol)
   Genes: 1590_._481_._peg_._2228

4. rxn07885 (rxn07885_c), EC 1.2.1.-
   H2O + NAD + (S)-(-)-Citronellal <=> NADH + 2 H+ + Citronellate  (cytosol)
   Genes: 1590_._481_._peg_._2228

Genes: 1590_._481_._peg_._2228, 1590_._481_._peg_._3043